One subsystem of Path2Models BMID000000140831, a genome-scale metabolic model of Gardnerella vaginalis (strain 409-05): 26 reactions and 45 genes.
The model assigns no subsystems; reactions are grouped by the KEGG pathway of their KEGG reaction, so a group may be only a fragment of its pathway. Arrows are two-way because the pipeline did not curate directions.

1. 10-Formyltetrahydrofolate:L-methionyl-tRNA N-formyltransferase, EC 2.1.2.9
   (6S)-5,6,7,8-tetrahydrofolate + N-formylmethionyl-tRNA(fMet) ⇌ 10-formyltetrahydrofolate(2-) + Met-tRNA(Met)  (intracellular)
   Genes: HMPREF0424_0899

2. L-Methionine:tRNAMet ligase (AMP-forming), EC 6.1.1.10
   H(+) + diphosphate(3-) + AMP + Met-tRNA(Met) ⇌ ATP + L-methionine zwitterion + tRNA(Met)  (intracellular)
   Genes: HMPREF0424_1256 or MetaCyc_GJPT_1250_MONOMER

3. L-Cysteine:tRNA(Cys) ligase (AMP-forming), EC 6.1.1.16
   H(+) + ATP + L-cysteine zwitterion + tRNA(Cys) ⇌ diphosphate(3-) + AMP + L-cysteinyl-tRNA(Cys)  (intracellular)
   Genes: HMPREF0424_0329 or MetaCyc_GJPT_333_MONOMER

4. L-glutamate:tRNA(Glu) ligase (AMP-forming), EC 6.1.1.17, 6.1.1.24
   ATP + L-glutamate + tRNA(Glu) ⇌ diphosphate(3-) + AMP + L-glutamyl-tRNA(Glu)  (intracellular)
   Genes: HMPREF0424_0087 or HMPREF0424_0201 or MetaCyc_GJPT_201_MONOMER

5. Glu-tRNA(Gln):L-glutamine amido-ligase(ADP-forming), EC 6.3.5.7
   H2O + ATP + L-glutamine zwitterion + L-glutamyl-tRNA(Glu) ⇌ 2 H(+) + ADP + L-glutamate + Gln-tRNA(Gln) + phosphate  (intracellular)
   Genes: HMPREF0424_0104 or HMPREF0424_0105 or HMPREF0424_0106 or MetaCyc_GJPT_104_MONOMER or MetaCyc_GJPT_105_MONOMER

6. L-Glutamine:tRNA(Gln) ligase (AMP-forming), EC 6.1.1.18
   H(+) + diphosphate(3-) + AMP + Gln-tRNA(Gln) ⇌ ATP + L-glutamine zwitterion + tRNA(Gln)  (intracellular)

7. Asp-tRNA(Asn):L-glutamine amido-ligase (ADP-forming), EC 6.3.5.6
   H2O + ATP + L-glutamine zwitterion + L-aspartyl-tRNA(Asn) ⇌ 2 H(+) + ADP + L-glutamate + Asn-tRNA(Asn) + phosphate  (intracellular)
   Genes: HMPREF0424_0104 or HMPREF0424_0105 or HMPREF0424_0106 or MetaCyc_GJPT_104_MONOMER

8. L-Asparagine:tRNA(Asn) ligase (AMP-forming), EC 6.1.1.22
   H(+) + diphosphate(3-) + AMP + Asn-tRNA(Asn) ⇌ L-asparagine zwitterion + ATP + tRNA(Asn)  (intracellular)

9. L-Aspartate:tRNAAsp ligase (AMP-forming), EC 6.1.1.-, 6.1.1.23
   ATP + L-aspartate(1-) + tRNA(Asn) ⇌ diphosphate(3-) + AMP + L-aspartyl-tRNA(Asn)  (intracellular)

10. L-Aspartate:tRNA(Asp) ligase (AMP-forming), EC 6.1.1.12, 6.1.1.23
   ATP + L-aspartate(1-) + tRNA(Asp) ⇌ diphosphate(3-) + AMP + L-aspartyl-tRNA(Asn)  (intracellular)
   Genes: HMPREF0424_0785 or MetaCyc_GJPT_784_MONOMER

11. L-Isoleucine:tRNA(Ile) ligase (AMP-forming), EC 6.1.1.5
   H(+) + diphosphate(3-) + AMP + L-isoleucyl-tRNA(Ile) ⇌ L-isoleucine zwitterion + ATP + tRNA(Ile)  (intracellular)
   Genes: HMPREF0424_0433 or MetaCyc_GJPT_435_MONOMER

12. L-Histidine:tRNA(His) ligase (AMP-forming), EC 6.1.1.21
   H(+) + diphosphate(3-) + AMP + L-histidyl-tRNA(His) ⇌ L-histidine zwitterion + ATP + tRNA(His)  (intracellular)
   Genes: HMPREF0424_0784 or MetaCyc_GJPT_783_MONOMER

13. L-Phenylalanine:tRNA(Ala) ligase (AMP-forming), EC 6.1.1.20
   H(+) + diphosphate(3-) + AMP + L-phenylalanyl-tRNA(Phe) ⇌ ATP + tRNA(Phe) + L-phenylalanine  (intracellular)
   Genes: HMPREF0424_0671 or HMPREF0424_0672 or MetaCyc_GJPT_671_MONOMER or MetaCyc_GJPT_672_MONOMER

14. L-Arginine:tRNA(Arg) ligase (AMP-forming), EC 6.1.1.19
   2 H(+) + diphosphate(3-) + AMP + Arg-tRNA(Arg) ⇌ ATP + L-argininium(1+) + tRNA(Arg)  (intracellular)
   Genes: HMPREF0424_0195 or MetaCyc_GJPT_195_MONOMER

15. glycine:tRNA(Gly) ligase (AMP-forming), EC 6.1.1.14
   H(+) + diphosphate(3-) + AMP + glycyl-tRNA(Gly) ⇌ glycine + ATP + tRNA(Gly)  (intracellular)
   Genes: HMPREF0424_0454 or MetaCyc_GJPT_456_MONOMER

16. L-Serine:tRNA(Ser) ligase (AMP-forming), EC 6.1.1.11
   H(+) + diphosphate(3-) + AMP + L-seryl-tRNA(Ser) ⇌ ATP + L-serine + tRNA(Ser)  (intracellular)
   Genes: HMPREF0424_0357 or MetaCyc_GJPT_360_MONOMER

17. L-serine:tRNASec ligase (AMP-forming), EC 6.1.1.11
   H(+) + ATP + L-serine + tRNA(Sec) ⇌ diphosphate(3-) + AMP + L-seryl-tRNA(Sec)  (intracellular)
   Genes: HMPREF0424_0357 or MetaCyc_GJPT_360_MONOMER

18. L-Valine:tRNAVal ligase (AMP-forming), EC 6.1.1.9
   H(+) + diphosphate(3-) + AMP + L-valyl-tRNA(Val) ⇌ L-valine zwitterion + ATP + tRNA(Val)  (intracellular)
   Genes: HMPREF0424_0192 or MetaCyc_GJPT_192_MONOMER

19. L-Alanine:tRNA(Ala) ligase (AMP-forming), EC 6.1.1.7
   H(+) + diphosphate(3-) + AMP + Ala-tRNA(Ala) ⇌ ATP + L-alanine zwitterion + tRNA(Ala)  (intracellular)
   Genes: HMPREF0424_0375 or MetaCyc_GJPT_378_MONOMER

20. L-Lysine:tRNALys ligase (AMP-forming), EC 6.1.1.6
   H(+) + ATP + L-lysinium(1+) + MNXM95609 ⇌ diphosphate(3-) + AMP + L-lysyl-tRNA(Lys)  (intracellular)
   Genes: HMPREF0424_0393 or MetaCyc_GJPT_396_MONOMER

21. L-Leucine:tRNA(Leu) ligase (AMP-forming), EC 6.1.1.4
   H(+) + diphosphate(3-) + AMP + Leu-tRNA(Leu) ⇌ L-leucine zwitterion + ATP + tRNA(Leu)  (intracellular)
   Genes: HMPREF0424_0944 or MetaCyc_GJPT_941_MONOMER

22. L-Threonine:tRNA(Thr) ligase (AMP-forming), EC 6.1.1.3
   H(+) + diphosphate(3-) + AMP + L-threonyl-tRNA(Thr) ⇌ L-threonine zwitterion + ATP + tRNA(Thr)  (intracellular)
   Genes: HMPREF0424_0841 or MetaCyc_GJPT_839_MONOMER

23. L-Tryptophan -tRNA(Trp) ligase (AMP-forming), EC 6.1.1.2
   H(+) + diphosphate(3-) + AMP + L-tryptophyl-tRNA(Trp) ⇌ ATP + tRNA(Trp) + L-tryptophan zwitterion  (intracellular)
   Genes: HMPREF0424_0020 or MetaCyc_GJPT_20_MONOMER

24. L-Tyrosine:tRNA(Tyr) ligase (AMP-forming), EC 6.1.1.1
   H(+) + diphosphate(3-) + AMP + L-tyrosyl-tRNA(Tyr) ⇌ ATP + L-tyrosine zwitterion + tRNA(Tyr)  (intracellular)
   Genes: HMPREF0424_0676 or MetaCyc_GJPT_676_MONOMER

25. L-proline:tRNA(Pro) ligase (AMP-forming), EC 6.1.1.15
   H(+) + diphosphate(3-) + AMP + L-prolyl-tRNA(Pro) ⇌ L-proline + ATP + tRNA(Pro)  (intracellular)
   Genes: HMPREF0424_1079 or MetaCyc_GJPT_1074_MONOMER

26. L-Glutamate:tRNA(Gln) ligase (AMP-forming), EC 6.1.1.24
   H(+) + ATP + tRNA(Gln) + L-glutamate ⇌ diphosphate(3-) + AMP + L-glutamyl-tRNA(Glu)  (intracellular)
   Genes: MetaCyc_GJPT_201_MONOMER

Subsystem: Aminoacyl-tRNA biosynthesis